One subsystem of gapfilled_cpd00028_c0 (C-CoMP-STC/GEM-mit1002), a genome-scale metabolic model of an organism or community that the file does not name: 20 reactions and 17 genes.
The model file names no subsystems; reactions are grouped by the subsystem or pathway that their identifiers have in BiGG, VMH, KEGG or MetaCyc, so a group may be only a fragment of its pathway.

- ATP + Shikimate → ADP + H+ + 3-phosphoshikimate in the cytosol. ATP:shikimate 3-phosphotransferase (EC 2.7.1.71), encoded by 432.
- Phosphoenolpyruvate + 3-phosphoshikimate ⇌ Phosphate + 5-O--1-Carboxyvinyl-3-phosphoshikimate in the cytosol. Phosphoenolpyruvate:3-phosphoshikimate 5-O-(1-carboxyvinyl)-transferase (EC 2.5.1.19), encoded by 1275 or 2106.
- 5-O--1-Carboxyvinyl-3-phosphoshikimate → Phosphate + Chorismate in the cytosol. 5-O-(1-Carboxyvinyl)-3-phosphoshikimate phosphate-lyase (chorismate-forming) (EC 4.2.3.5), encoded by 1194.
- L-Glutamine + Chorismate → Pyruvate + L-Glutamate + H+ + Anthranilate in the cytosol. Chorismate pyruvate-lyase (amino-accepting) (EC 4.1.3.27), encoded by 1377 and 1376.
- Anthranilate + PRPP → PPi + H+ + N-5-phosphoribosyl-anthranilate in the cytosol. N-(5-Phospho-D-ribosyl)anthranilate:pyrophosphate phosphoribosyl-transferase (EC 2.4.2.18), encoded by 1375.
- N-5-phosphoribosyl-anthranilate ⇌ 1-(2-carboxyphenylamino)-1-deoxyribulose 5-phosphate in the cytosol. N-(5-Phospho-beta-D-ribosyl)anthranilate ketol-isomerase (EC 5.3.1.24), encoded by 1374.
- H+ + 1-(2-carboxyphenylamino)-1-deoxyribulose 5-phosphate → H2O + CO2 + Indoleglycerol phosphate in the cytosol. 1-(2-Carboxyphenylamino)-1-deoxy-D-ribulose-5-phosphate carboxy-lyase(cyclizing) (EC 4.1.1.48), encoded by 1374.
- Indoleglycerol phosphate ⇌ Glyceraldehyde3-phosphate + indol in the cytosol. (1S,2R)-1-C-(indol-3-yl)glycerol 3-phosphate D-glyceraldehyde-3-phosphate-lyase (EC 4.1.2.8, 4.2.1.20), encoded by 1373 and 1372.
- L-Serine + indol → H2O + L-Tryptophan in the cytosol. L-serine hydro-lyase (adding indole; L-tryptophan-forming) (EC 4.2.1.122, 4.2.1.20), encoded by 1373 and 1372.
- Chorismate → Prephenate in the cytosol. Chorismate pyruvatemutase (EC 5.4.99.5), encoded by 1276 or 1275 or 1276.
- NAD + Prephenate → NADH + CO2 + p-hydroxyphenylpyruvate in the cytosol. Prephenate:NAD+ oxidoreductase(decarboxylating) (EC 1.3.1.12), encoded by 1275 or 2106.
- NADP + Prephenate → NADPH + CO2 + p-hydroxyphenylpyruvate in the cytosol. Prephenate:NADP+ oxidoreductase(decarboxylating) (EC 1.3.1.13), encoded by 1275.
- H+ + Prephenate → H2O + CO2 + Phenylpyruvate in the cytosol. prephenate hydro-lyase (decarboxylating; phenylpyruvate-forming) (EC 4.2.1.51, 4.2.1.91), encoded by 1276 or 1276 or 1275.
- NH3 + Chorismate → H2O + Pyruvate + H+ + Anthranilate in the cytosol. chorismate pyruvate-lyase (amino-accepting; anthranilate-forming) (EC 4.1.3.27), encoded by 1377 and 1376.
- NADP + Shikimate ⇌ NADPH + H+ + 3-Dehydroshikimate in the cytosol. Shikimate:NADP+ 3-oxidoreductase (EC 1.1.1.25, 1.1.1.282), encoded by 28.
- 3-Dehydroshikimate → H2O + Protocatechuate in the cytosol. 3-Dehydroshikimate hydro-lyase (EC 4.2.1.118), encoded by 1984.
- H2O + Phosphoenolpyruvate + D-Erythrose4-phosphate → Phosphate + DAHP in the cytosol. Phosphoenolpyruvate:D-erythrose-4-phosphate C-(1-carboxyvinyl)transferase (phosphate hydrolysing, 2-carboxy-2-oxoethyl-forming) (EC 2.5.1.54, 4.1.2.15), encoded by 1343 and 1274.
- DAHP → Phosphate + 5-Dehydroquinate in the cytosol. 2-Dehydro-3-deoxy-D-arabino-heptonate 7-phosphate phosphate-lyase (cyclyzing) (EC 4.2.3.4), encoded by 431.
- 5-Dehydroquinate → H2O + 3-Dehydroshikimate in the cytosol. 3-Dehydroquinate hydro-lyase (EC 4.2.1.10), encoded by 3820.
- NAD + Pretyrosine → NADH + CO2 + L-Tyrosine in the cytosol. L-arogenate:NAD+ oxidoreductase (EC 1.3.1.43, 1.3.1.79), encoded by 1275.

Genes: 1373, 1372, 432, 1275, 2106, 431, 1377, 1376, 1276, 28, 1194, 1984, 1374, 1375, 3820, 1343, 1274

Subsystem: Phenylalanine, tyrosine and tryptophan biosynthesis